modelSCE_PH20 (edkerk/pcSecYeastSpecies): Reactions with no subsystem (part 70 of 132)
Organism: Saccharomyces cerevisiae S288C
21264 reactions and 874 genes.

reaction | equation | compartment | EC | gene rule | PMID
r_0662_complex_formation | YER065C_folding -> r_0662_complex | cytoplasm | - | - | -
r_0663_fwd_complex_formation | YJR148W_folding -> r_0663_fwd_complex | cytoplasm | - | - | -
r_0663_rvs_complex_formation | YJR148W_folding -> r_0663_rvs_complex | cytoplasm | - | - | -
r_0667_fwd_complex_formation | YPL117C_folding -> r_0667_fwd_complex | cytoplasm | - | - | -
r_0667_rvs_complex_formation | YPL117C_folding -> r_0667_rvs_complex | cytoplasm | - | - | -
r_0670_complex_formation | YLR231C_folding -> r_0670_complex | cytoplasm | - | - | -
r_0675_complex_formation | YEL046C_folding -> r_0675_complex | cytoplasm | - | - | -
r_0678_complex_formation | YBR115C_folding + YGL154C_folding -> r_0678_complex | cytoplasm | - | - | -
r_0679_complex_formation | YDR321W_folding -> r_0679_complex | cytoplasm | - | - | -
r_0681_complex_formation | 2 YLR027C_folding -> r_0681_complex | cytoplasm | - | - | -
r_0683_complex_formation | 2 YLR027C_folding -> r_0683_complex | cytoplasm | - | - | -
r_0687_complex_formation | YER023W_folding -> r_0687_complex | cytoplasm | - | - | -
r_0688_1_complex_formation | YHR104W_folding -> r_0688_1_complex | cytoplasm | - | - | -
r_0688_2_complex_formation | 2 YOL151W_folding -> r_0688_2_complex | cytoplasm | - | - | -
r_0691_complex_formation | YJR159W_folding -> r_0691_complex | cytoplasm | - | - | -
r_0694_complex_formation | YJR078W_folding -> r_0694_complex | cytoplasm | - | - | -
r_0695_complex_formation | YDR403W_folding -> r_0695_complex | cytoplasm | - | - | -
r_0696_complex_formation | 2 YOL151W_folding -> r_0696_complex | cytoplasm | - | - | -
r_0699_fwd_complex_formation | YJR148W_folding -> r_0699_fwd_complex | cytoplasm | - | - | -
r_0699_rvs_complex_formation | YJR148W_folding -> r_0699_rvs_complex | cytoplasm | - | - | -
r_0701_complex_formation | YPL160W_folding -> r_0701_complex | cytoplasm | - | - | -
r_0703_fwd_complex_formation | YNL045W_folding -> r_0703_fwd_complex | cytoplasm | - | - | -
r_0703_rvs_complex_formation | YNL045W_folding -> r_0703_rvs_complex | cytoplasm | - | - | -
r_0704_fwd_complex_formation | YNL045W_folding -> r_0704_fwd_complex | cytoplasm | - | - | -
r_0704_rvs_complex_formation | YNL045W_folding -> r_0704_rvs_complex | cytoplasm | - | - | -
r_0705_fwd_complex_formation | YNL045W_folding -> r_0705_fwd_complex | cytoplasm | - | - | -
r_0705_rvs_complex_formation | YNL045W_folding -> r_0705_rvs_complex | cytoplasm | - | - | -
r_0706_fwd_complex_formation | YNL045W_folding -> r_0706_fwd_complex | cytoplasm | - | - | -
r_0706_rvs_complex_formation | YNL045W_folding -> r_0706_rvs_complex | cytoplasm | - | - | -
r_0707_fwd_complex_formation | YNL045W_folding -> r_0707_fwd_complex | cytoplasm | - | - | -
r_0707_rvs_complex_formation | YNL045W_folding -> r_0707_rvs_complex | cytoplasm | - | - | -
r_0708_fwd_complex_formation | YNL045W_folding -> r_0708_fwd_complex | cytoplasm | - | - | -
r_0708_rvs_complex_formation | YNL045W_folding -> r_0708_rvs_complex | cytoplasm | - | - | -
r_0711_complex_formation | YDR037W_folding -> r_0711_complex | cytoplasm | - | - | -
r_0714_fwd_complex_formation | YOL126C_folding -> r_0714_fwd_complex | cytoplasm | - | - | -
r_0714_rvs_complex_formation | YOL126C_folding -> r_0714_rvs_complex | cytoplasm | - | - | -
r_0716_1_complex_formation | YIR031C_folding -> r_0716_1_complex | cytoplasm | - | - | -
r_0716_2_complex_formation | YNL117W_folding -> r_0716_2_complex | cytoplasm | - | - | -
r_0717_complex_formation | YNL117W_folding -> r_0717_complex | cytoplasm | - | - | -
r_0722_complex_formation | YDL055C_folding -> r_0722_complex | cytoplasm | - | - | -
r_0723_fwd_complex_formation | YER003C_folding -> r_0723_fwd_complex | cytoplasm | - | - | -
r_0723_rvs_complex_formation | YER003C_folding -> r_0723_rvs_complex | cytoplasm | - | - | -
r_0725_fwd_complex_formation | YGR204W_folding -> r_0725_fwd_complex | cytoplasm | - | - | -
r_0725_rvs_complex_formation | YGR204W_folding -> r_0725_rvs_complex | cytoplasm | - | - | -
r_0726_1_complex_formation | YDR502C_folding -> r_0726_1_complex | cytoplasm | - | - | -
r_0726_2_complex_formation | YLR180W_folding -> r_0726_2_complex | cytoplasm | - | - | -
r_0729_complex_formation | 2 YGR264C_folding -> r_0729_complex | cytoplasm | - | - | -
r_0731_complex_formation | 2 YKR080W_folding -> r_0731_complex | cytoplasm | - | - | -
r_0732_fwd_complex_formation | YGR204W_folding -> r_0732_fwd_complex | cytoplasm | - | - | -
r_0732_rvs_complex_formation | YGR204W_folding -> r_0732_rvs_complex | cytoplasm | - | - | -
r_0735_complex_formation | YMR208W_folding -> r_0735_complex | cytoplasm | - | - | -
r_0736_complex_formation | YMR208W_folding -> r_0736_complex | cytoplasm | - | - | -
r_0737_complex_formation | YMR208W_folding -> r_0737_complex | cytoplasm | - | - | -
r_0738_complex_formation | YMR208W_folding -> r_0738_complex | cytoplasm | - | - | -
r_0739_complex_formation | 2 YNR043W_folding -> r_0739_complex | cytoplasm | - | - | -
r_0757_1_complex_formation | YDR287W_folding -> r_0757_1_complex | cytoplasm | - | - | -
r_0757_2_complex_formation | YHR046C_folding -> r_0757_2_complex | cytoplasm | - | - | -
r_0758_complex_formation | 4 YJL153C_folding -> r_0758_complex | cytoplasm | - | - | -
r_0762_complex_formation | 2 YDR428C_folding -> r_0762_complex | cytoplasm | - | - | -
r_0763_complex_formation | YDR403W_folding + YDR402C_folding -> r_0763_complex | cytoplasm | - | - | -
r_0764_complex_formation | YGL067W_folding -> r_0764_complex | cytoplasm | - | - | -
r_0765_1_complex_formation | YEL041W_folding -> r_0765_1_complex | cytoplasm | - | - | -
r_0765_2_complex_formation | YJR049C_folding -> r_0765_2_complex | cytoplasm | - | - | -
r_0766_1_complex_formation | YEL041W_folding -> r_0766_1_complex | cytoplasm | - | - | -
r_0766_2_complex_formation | YJR049C_folding -> r_0766_2_complex | cytoplasm | - | - | -
r_0767_4_complex_formation | YOR025W_folding -> r_0767_4_complex | cytoplasm | - | - | -
r_0771_1_complex_formation | YEL041W_folding -> r_0771_1_complex | cytoplasm | - | - | -
r_0771_2_complex_formation | YJR049C_folding -> r_0771_2_complex | cytoplasm | - | - | -
r_0772_1_complex_formation | YEL041W_folding -> r_0772_1_complex | cytoplasm | - | - | -
r_0772_2_complex_formation | YJR049C_folding -> r_0772_2_complex | cytoplasm | - | - | -
r_0774_complex_formation | YOR209C_folding -> r_0774_complex | cytoplasm | - | - | -
r_0775_complex_formation | YOR209C_folding -> r_0775_complex | cytoplasm | - | - | -
r_0781_complex_formation | YGL037C_folding -> r_0781_complex | cytoplasm | - | - | -
r_0782_complex_formation | YLR285W_folding -> r_0782_complex | cytoplasm | - | - | -
r_0786_complex_formation | 6 YFR047C_folding -> r_0786_complex | cytoplasm | - | - | -
r_0787_complex_formation | 6 YFR047C_folding -> r_0787_complex | cytoplasm | - | - | -
r_0795_complex_formation | 6 YKL067W_folding -> r_0795_complex | cytoplasm | - | - | -
r_0796_complex_formation | 6 YKL067W_folding -> r_0796_complex | cytoplasm | - | - | -
r_0797_complex_formation | 6 YKL067W_folding -> r_0797_complex | cytoplasm | - | - | -
r_0798_complex_formation | 6 YKL067W_folding -> r_0798_complex | cytoplasm | - | - | -
r_0799_complex_formation | 6 YKL067W_folding -> r_0799_complex | cytoplasm | - | - | -
r_0800_complex_formation | 6 YKL067W_folding -> r_0800_complex | cytoplasm | - | - | -
r_0801_complex_formation | 6 YKL067W_folding -> r_0801_complex | cytoplasm | - | - | -
r_0802_fwd_complex_formation | 6 YKL067W_folding -> r_0802_fwd_complex | cytoplasm | - | - | -
r_0802_rvs_complex_formation | 6 YKL067W_folding -> r_0802_rvs_complex | cytoplasm | - | - | -
r_0803_fwd_complex_formation | 6 YKL067W_folding -> r_0803_fwd_complex | cytoplasm | - | - | -
r_0803_rvs_complex_formation | 6 YKL067W_folding -> r_0803_rvs_complex | cytoplasm | - | - | -
r_0811_complex_formation | 6 YKL067W_folding -> r_0811_complex | cytoplasm | - | - | -
r_0812_complex_formation | YLR303W_folding -> r_0812_complex | cytoplasm | - | - | -
r_0813_complex_formation | YLR303W_folding -> r_0813_complex | cytoplasm | - | - | -
r_0815_1_fwd_complex_formation | YLL058W_folding -> r_0815_1_fwd_complex | cytoplasm | - | - | -
r_0815_1_rvs_complex_formation | YLL058W_folding -> r_0815_1_rvs_complex | cytoplasm | - | - | -
r_0816_complex_formation | YJL088W_folding -> r_0816_complex | cytoplasm | - | - | -
r_0817_complex_formation | YKL184W_folding -> r_0817_complex | cytoplasm | - | - | -
r_0819_complex_formation | YLR438W_folding -> r_0819_complex | cytoplasm | - | - | -
r_0820_2_fwd_complex_formation | 2 YMR271C_folding -> r_0820_2_fwd_complex | cytoplasm | - | - | -
r_0820_2_rvs_complex_formation | 2 YMR271C_folding -> r_0820_2_rvs_complex | cytoplasm | - | - | -
r_0821_complex_formation | 2 YEL021W_folding -> r_0821_complex | cytoplasm | - | - | -
r_0841_complex_formation | YGR277C_folding -> r_0841_complex | cytoplasm | - | - | -
r_0842_complex_formation | YDR531W_folding -> r_0842_complex | cytoplasm | - | - | -
r_0843_complex_formation | YIL145C_folding -> r_0843_complex | cytoplasm | - | - | -
r_0851_fwd_complex_formation | YGL202W_folding -> r_0851_fwd_complex | cytoplasm | - | - | -
r_0851_rvs_complex_formation | YGL202W_folding -> r_0851_rvs_complex | cytoplasm | - | - | -
r_0852_complex_formation | YFL022C_folding + YLR060W_folding -> r_0852_complex | cytoplasm | - | - | -
r_0854_complex_formation | YDR380W_folding -> r_0854_complex | cytoplasm | - | - | -
r_0855_complex_formation | YGL234W_folding -> r_0855_complex | cytoplasm | - | - | -
r_0884_complex_formation | YKR097W_folding -> r_0884_complex | cytoplasm | - | - | -
r_0885_complex_formation | YGR007W_folding -> r_0885_complex | cytoplasm | - | - | -
r_0886_1_complex_formation | 4 YMR205C_folding -> r_0886_1_complex | cytoplasm | - | - | -
r_0886_2_complex_formation | 4 YMR205C_folding + 4 YGR240C_folding -> r_0886_2_complex | cytoplasm | - | - | -
r_0887_1_complex_formation | 4 YMR205C_folding -> r_0887_1_complex | cytoplasm | - | - | -
r_0887_2_complex_formation | 4 YMR205C_folding + 4 YGR240C_folding -> r_0887_2_complex | cytoplasm | - | - | -
r_0888_1_fwd_complex_formation | YMR105C_folding -> r_0888_1_fwd_complex | cytoplasm | - | - | -
r_0888_1_rvs_complex_formation | YMR105C_folding -> r_0888_1_rvs_complex | cytoplasm | - | - | -
r_0888_2_fwd_complex_formation | YKL127W_folding -> r_0888_2_fwd_complex | cytoplasm | - | - | -
r_0888_2_rvs_complex_formation | YKL127W_folding -> r_0888_2_rvs_complex | cytoplasm | - | - | -
r_0889_1_complex_formation | 2 YGR256W_folding -> r_0889_1_complex | cytoplasm | - | - | -
r_0889_2_complex_formation | 2 YHR183W_folding -> r_0889_2_complex | cytoplasm | - | - | -
r_0891_1_complex_formation | YER081W_folding -> r_0891_1_complex | cytoplasm | - | - | -
r_0891_2_complex_formation | YIL074C_folding -> r_0891_2_complex | cytoplasm | - | - | -
r_0892_fwd_complex_formation | YCR012W_folding -> r_0892_fwd_complex | cytoplasm | - | - | -
r_0892_rvs_complex_formation | YCR012W_folding -> r_0892_rvs_complex | cytoplasm | - | - | -
r_0893_1_fwd_complex_formation | YOR283W_folding -> r_0893_1_fwd_complex | cytoplasm | - | - | -
r_0893_1_rvs_complex_formation | YOR283W_folding -> r_0893_1_rvs_complex | cytoplasm | - | - | -
r_0893_2_fwd_complex_formation | 4 YKL152C_folding -> r_0893_2_fwd_complex | cytoplasm | - | - | -
r_0893_2_rvs_complex_formation | 4 YKL152C_folding -> r_0893_2_rvs_complex | cytoplasm | - | - | -
r_0902_fwd_complex_formation | YFL045C_folding -> r_0902_fwd_complex | cytoplasm | - | - | -
r_0902_rvs_complex_formation | YFL045C_folding -> r_0902_rvs_complex | cytoplasm | - | - | -
r_0903_1_complex_formation | 2 YOL055C_folding -> r_0903_1_complex | cytoplasm | - | - | -
r_0903_2_complex_formation | YPL258C_folding -> r_0903_2_complex | cytoplasm | - | - | -
r_0904_complex_formation | YMR220W_folding -> r_0904_complex | cytoplasm | - | - | -
r_0905_complex_formation | 2 YIL083C_folding -> r_0905_complex | cytoplasm | - | - | -
r_0906_3_complex_formation | YKL088W_folding + YOR054C_folding -> r_0906_3_complex | cytoplasm | - | - | -
r_0906_4_complex_formation | YKL088W_folding -> r_0906_4_complex | cytoplasm | - | - | -
r_0907_1_fwd_complex_formation | YKL127W_folding -> r_0907_1_fwd_complex | cytoplasm | - | - | -
r_0907_1_rvs_complex_formation | YKL127W_folding -> r_0907_1_rvs_complex | cytoplasm | - | - | -
r_0907_2_fwd_complex_formation | YMR105C_folding -> r_0907_2_fwd_complex | cytoplasm | - | - | -
r_0907_2_rvs_complex_formation | YMR105C_folding -> r_0907_2_rvs_complex | cytoplasm | - | - | -
r_0907_3_fwd_complex_formation | YMR278W_folding -> r_0907_3_fwd_complex | cytoplasm | - | - | -
r_0907_3_rvs_complex_formation | YMR278W_folding -> r_0907_3_rvs_complex | cytoplasm | - | - | -
r_0909_complex_formation | YCL030C_folding -> r_0909_complex | cytoplasm | - | - | -
r_0910_complex_formation | YCL030C_folding -> r_0910_complex | cytoplasm | - | - | -
r_0911_complex_formation | YOR128C_folding -> r_0911_complex | cytoplasm | - | - | -
r_0912_1_fwd_complex_formation | YLR028C_folding -> r_0912_1_fwd_complex | cytoplasm | - | - | -
r_0912_1_rvs_complex_formation | YLR028C_folding -> r_0912_1_rvs_complex | cytoplasm | - | - | -
r_0912_2_fwd_complex_formation | YMR120C_folding -> r_0912_2_fwd_complex | cytoplasm | - | - | -
r_0912_2_rvs_complex_formation | YMR120C_folding -> r_0912_2_rvs_complex | cytoplasm | - | - | -
r_0913_complex_formation | YDR007W_folding -> r_0913_complex | cytoplasm | - | - | -
r_0914_complex_formation | YGL234W_folding -> r_0914_complex | cytoplasm | - | - | -
r_0915_complex_formation | YMR300C_folding -> r_0915_complex | cytoplasm | - | - | -
r_0916_1_complex_formation | YKL181W_folding + YER099C_folding -> r_0916_1_complex | cytoplasm | - | - | -
r_0916_2_complex_formation | YKL181W_folding + YHL011C_folding -> r_0916_2_complex | cytoplasm | - | - | -
r_0916_4_complex_formation | YER099C_folding + YOL061W_folding -> r_0916_4_complex | cytoplasm | - | - | -
r_0918_complex_formation | YOR184W_folding -> r_0918_complex | cytoplasm | - | - | -
r_0920_complex_formation | YDR402C_folding -> r_0920_complex | cytoplasm | - | - | -
r_0929_complex_formation | 2 YMR020W_folding -> r_0929_complex | cytoplasm | - | - | -
r_0936_complex_formation | 2 YMR020W_folding -> r_0936_complex | cytoplasm | - | - | -
r_0937_complex_formation | 2 YMR020W_folding -> r_0937_complex | cytoplasm | - | - | -
r_0938_complex_formation | YNL316C_folding -> r_0938_complex | cytoplasm | - | - | -
r_0939_complex_formation | YBR166C_folding -> r_0939_complex | cytoplasm | - | - | -
r_0941_complex_formation | YHR020W_folding -> r_0941_complex | cytoplasm | - | - | -
r_0943_complex_formation | YLR017W_folding + YDR400W_folding + YLR209C_folding -> r_0943_complex | cytoplasm | - | - | -
r_0949_fwd_complex_formation | YLR209C_folding -> r_0949_fwd_complex | cytoplasm | - | - | -
r_0949_rvs_complex_formation | YLR209C_folding -> r_0949_rvs_complex | cytoplasm | - | - | -
r_0950_fwd_complex_formation | YLR209C_folding -> r_0950_fwd_complex | cytoplasm | - | - | -
r_0950_rvs_complex_formation | YLR209C_folding -> r_0950_rvs_complex | cytoplasm | - | - | -
r_0951_fwd_complex_formation | YLR209C_folding -> r_0951_fwd_complex | cytoplasm | - | - | -
r_0951_rvs_complex_formation | YLR209C_folding -> r_0951_rvs_complex | cytoplasm | - | - | -
r_0957_complex_formation | YER023W_folding -> r_0957_complex | cytoplasm | - | - | -
r_0958_1_complex_formation | YBR218C_folding -> r_0958_1_complex | cytoplasm | - | - | -
r_0958_2_complex_formation | YGL062W_folding -> r_0958_2_complex | cytoplasm | - | - | -
r_0959_1_complex_formation | YGR087C_folding -> r_0959_1_complex | cytoplasm | - | - | -
r_0959_2_complex_formation | 2 YLR044C_folding -> r_0959_2_complex | cytoplasm | - | - | -
r_0959_3_complex_formation | YLR134W_folding -> r_0959_3_complex | cytoplasm | - | - | -
r_0960_1_complex_formation | YGR087C_folding -> r_0960_1_complex | cytoplasm | - | - | -
r_0960_2_complex_formation | 2 YLR044C_folding -> r_0960_2_complex | cytoplasm | - | - | -
r_0960_3_complex_formation | YLR134W_folding -> r_0960_3_complex | cytoplasm | - | - | -
r_0962_2_complex_formation | 4 YOR347C_folding -> r_0962_2_complex | cytoplasm | - | - | -
r_0968_complex_formation | YBR256C_folding -> r_0968_complex | cytoplasm | - | - | -
r_0969_complex_formation | YCR036W_folding -> r_0969_complex | cytoplasm | - | - | -
r_0984_fwd_complex_formation | YJL121C_folding -> r_0984_fwd_complex | cytoplasm | - | - | -
r_0984_rvs_complex_formation | YJL121C_folding -> r_0984_rvs_complex | cytoplasm | - | - | -
r_0987_fwd_complex_formation | 4 YJL068C_folding -> r_0987_fwd_complex | cytoplasm | - | - | -
r_0987_rvs_complex_formation | 4 YJL068C_folding -> r_0987_rvs_complex | cytoplasm | - | - | -
r_0988_complex_formation | 2 YIR034C_folding -> r_0988_complex | cytoplasm | - | - | -
r_0989_complex_formation | 2 YNR050C_folding -> r_0989_complex | cytoplasm | - | - | -
r_0990_fwd_complex_formation | YKL060C_folding -> r_0990_fwd_complex | cytoplasm | - | - | -
r_0990_rvs_complex_formation | YKL060C_folding -> r_0990_rvs_complex | cytoplasm | - | - | -
r_0992_1_complex_formation | YDL040C_folding + YHR013C_folding + YGR147C_folding -> r_0992_1_complex | cytoplasm | - | - | -
r_0992_2_complex_formation | YDL040C_folding + YGR147C_folding -> r_0992_2_complex | cytoplasm | - | - | -
r_0995_1_complex_formation | YDR023W_folding -> r_0995_1_complex | cytoplasm | - | - | -
r_0996_complex_formation | YDR127W_folding -> r_0996_complex | cytoplasm | - | - | -
r_0997_complex_formation | YDR127W_folding -> r_0997_complex | cytoplasm | - | - | -
r_0998_complex_formation | 2 YBR213W_folding -> r_0998_complex | cytoplasm | - | - | -
r_0999_complex_formation | 2 YBR213W_folding -> r_0999_complex | cytoplasm | - | - | -
r_1000_fwd_complex_formation | YEL047C_folding -> r_1000_fwd_complex | cytoplasm | - | - | -
r_1000_rvs_complex_formation | YEL047C_folding -> r_1000_rvs_complex | cytoplasm | - | - | -
r_1002_complex_formation | YLR146C_folding -> r_1002_complex | cytoplasm | - | - | -
r_1025_complex_formation | 6 YJR010W_folding -> r_1025_complex | cytoplasm | - | - | -
r_1027_complex_formation | 2 YFR030W_folding + 2 YJR137C_folding -> r_1027_complex | cytoplasm | - | - | -
r_1029_complex_formation | YLL057C_folding -> r_1029_complex | cytoplasm | - | - | -
r_1034_complex_formation | 2 YOR143C_folding -> r_1034_complex | cytoplasm | - | - | -
r_1035_complex_formation | 2 YOR143C_folding -> r_1035_complex | cytoplasm | - | - | -
r_1036_complex_formation | YPL214C_folding -> r_1036_complex | cytoplasm | - | - | -
r_1040_complex_formation | YEL046C_folding -> r_1040_complex | cytoplasm | - | - | -
r_1042_complex_formation | YIL078W_folding -> r_1042_complex | cytoplasm | - | - | -
r_1046_complex_formation | YER175C_folding -> r_1046_complex | cytoplasm | - | - | -
r_1049_2_fwd_complex_formation | 2 YPR074C_folding -> r_1049_2_fwd_complex | cytoplasm | - | - | -
r_1049_2_rvs_complex_formation | 2 YPR074C_folding -> r_1049_2_rvs_complex | cytoplasm | - | - | -
r_1050_2_fwd_complex_formation | 2 YPR074C_folding -> r_1050_2_fwd_complex | cytoplasm | - | - | -
r_1050_2_rvs_complex_formation | 2 YPR074C_folding -> r_1050_2_rvs_complex | cytoplasm | - | - | -
r_1051_1_complex_formation | YBR126C_folding + YDR074W_folding + YML100W_folding -> r_1051_1_complex | cytoplasm | - | - | -
r_1051_2_complex_formation | YBR126C_folding + YDR074W_folding + YMR261C_folding -> r_1051_2_complex | cytoplasm | - | - | -
r_1054_fwd_complex_formation | 2 YDR050C_folding -> r_1054_fwd_complex | cytoplasm | - | - | -
r_1054_rvs_complex_formation | 2 YDR050C_folding -> r_1054_rvs_complex | cytoplasm | - | - | -
r_1056_complex_formation | YGL202W_folding -> r_1056_complex | cytoplasm | - | - | -
r_1057_complex_formation | 2 YOL097C_folding -> r_1057_complex | cytoplasm | - | - | -
r_1063_fwd_complex_formation | YGL202W_folding -> r_1063_fwd_complex | cytoplasm | - | - | -
r_1063_rvs_complex_formation | YGL202W_folding -> r_1063_rvs_complex | cytoplasm | - | - | -
r_1065_complex_formation | 2 YLR027C_folding -> r_1065_complex | cytoplasm | - | - | -
r_1066_complex_formation | 2 YGR185C_folding -> r_1066_complex | cytoplasm | - | - | -
r_1068_complex_formation | 2 YLR189C_folding -> r_1068_complex | cytoplasm | - | - | -
r_1069_fwd_complex_formation | YDL103C_folding -> r_1069_fwd_complex | cytoplasm | - | - | -
r_1069_rvs_complex_formation | YDL103C_folding -> r_1069_rvs_complex | cytoplasm | - | - | -
r_1072_complex_formation | YKL024C_folding -> r_1072_complex | cytoplasm | - | - | -
r_1073_complex_formation | YKL024C_folding -> r_1073_complex | cytoplasm | - | - | -
r_1074_complex_formation | YHR128W_folding -> r_1074_complex | cytoplasm | - | - | -
r_1075_complex_formation | YBR208C_folding -> r_1075_complex | cytoplasm | - | - | -
r_1076_complex_formation | YIR032C_folding -> r_1076_complex | cytoplasm | - | - | -
r_1077_1_complex_formation | YDR020C_folding -> r_1077_1_complex | cytoplasm | - | - | -
r_1077_2_complex_formation | YNR012W_folding -> r_1077_2_complex | cytoplasm | - | - | -
r_1078_1_complex_formation | YDR020C_folding -> r_1078_1_complex | cytoplasm | - | - | -
r_1078_2_complex_formation | YNR012W_folding -> r_1078_2_complex | cytoplasm | - | - | -
r_1079_complex_formation | YKL024C_folding -> r_1079_complex | cytoplasm | - | - | -
r_1080_complex_formation | YKL024C_folding -> r_1080_complex | cytoplasm | - | - | -
r_1081_complex_formation | YDR047W_folding -> r_1081_complex | cytoplasm | - | - | -
r_1082_complex_formation | YKR069W_folding -> r_1082_complex | cytoplasm | - | - | -
r_1083_complex_formation | YOR278W_folding -> r_1083_complex | cytoplasm | - | - | -
r_1084_1_fwd_complex_formation | 8 YHL012W_folding -> r_1084_1_fwd_complex | cytoplasm | - | - | -
r_1084_1_rvs_complex_formation | 8 YHL012W_folding -> r_1084_1_rvs_complex | cytoplasm | - | - | -
r_1084_2_fwd_complex_formation | 8 YKL035W_folding -> r_1084_2_fwd_complex | cytoplasm | - | - | -
r_1084_2_rvs_complex_formation | 8 YKL035W_folding -> r_1084_2_rvs_complex | cytoplasm | - | - | -
r_1085_complex_formation | 3 YBR127C_folding [vacuole] + 3 YDL185W_folding [cytoplasm] + 10 YEL027W_folding [vacuolar membrane] + 2 YEL051W_folding [vacuole] + 2 YGR020C_folding [vacuole] + YHR026W_folding [cytoplasm] + 3 YHR039C_A_folding [vacuole] + YKL080W_folding [vacuolar membrane] + YLR447C_folding [vacuolar membrane] + YMR054W_folding [endoplasmic reticulum membrane] + 3 YOR332W_folding [vacuolar membrane] + YPL234C_folding [cell envelope] + YPR036W_folding [vacuolar membrane] -> r_1085_complex [cytoplasm] | several | - | - | -
r_1086_complex_formation | 3 YBR127C_folding [vacuole] + 3 YDL185W_folding [cytoplasm] + 10 YEL027W_folding [vacuolar membrane] + 2 YEL051W_folding [vacuole] + 2 YGR020C_folding [vacuole] + YHR026W_folding [cytoplasm] + 3 YHR039C_A_folding [vacuole] + YKL080W_folding [vacuolar membrane] + YLR447C_folding [vacuolar membrane] + 3 YOR332W_folding [vacuolar membrane] + YPL234C_folding [cell envelope] + YPR036W_folding [vacuolar membrane] + YOR270C_folding [vacuolar membrane] -> r_1086_complex [cytoplasm] | several | - | - | -
r_1087_fwd_complex_formation | YJR148W_folding -> r_1087_fwd_complex | cytoplasm | - | - | -
r_1087_rvs_complex_formation | YJR148W_folding -> r_1087_rvs_complex | cytoplasm | - | - | -
r_1089_complex_formation | YGR094W_folding -> r_1089_complex | cytoplasm | - | - | -
r_1090_complex_formation | YGR094W_folding -> r_1090_complex | cytoplasm | - | - | -
r_1091_complex_formation | YJR133W_folding -> r_1091_complex | cytoplasm | - | - | -
r_1092_complex_formation | YLR070C_folding -> r_1092_complex | cytoplasm | - | - | -
r_1093_complex_formation | YHR104W_folding -> r_1093_complex | cytoplasm | - | - | -
r_1094_complex_formation | YGR194C_folding -> r_1094_complex | cytoplasm | - | - | -
r_1111_complex_formation | YPR128C_folding -> r_1111_complex | cytoplasm | - | - | -
r_1116_complex_formation | YPR128C_folding -> r_1116_complex | cytoplasm | - | - | -
r_1603_complex_formation | 2 YFL058W_folding -> r_1603_complex | cytoplasm | - | - | -
r_1667_fwd_complex_formation | 2 YNL036W_folding -> r_1667_fwd_complex | cytoplasm | - | - | -
r_1667_rvs_complex_formation | 2 YNL036W_folding -> r_1667_rvs_complex | cytoplasm | - | - | -
r_1729_fwd_complex_formation | YDL166C_folding -> r_1729_fwd_complex | cytoplasm | - | - | -
r_1729_rvs_complex_formation | YDL166C_folding -> r_1729_rvs_complex | cytoplasm | - | - | -
r_1739_complex_formation | YDR071C_folding -> r_1739_complex | cytoplasm | - | - | -
r_1790_complex_formation | YDL045C_folding -> r_1790_complex | cytoplasm | - | - | -
r_1838_2_complex_formation | YDL182W_folding -> r_1838_2_complex | cytoplasm | - | - | -
r_2025_complex_formation | YNR027W_folding -> r_2025_complex | cytoplasm | - | - | -
r_2029_complex_formation | YEL029C_folding -> r_2029_complex | cytoplasm | - | - | -
r_2112_fwd_complex_formation | 2 YJL060W_folding -> r_2112_fwd_complex | cytoplasm | - | - | -
r_2112_rvs_complex_formation | 2 YJL060W_folding -> r_2112_rvs_complex | cytoplasm | - | - | -
r_2115_2_complex_formation | 4 YOL086C_folding -> r_2115_2_complex | cytoplasm | - | - | -
r_2116_2_complex_formation | YMR170C_folding -> r_2116_2_complex | cytoplasm | - | - | -
r_2117_fwd_complex_formation | YHR137W_folding -> r_2117_fwd_complex | cytoplasm | - | - | -
r_2117_rvs_complex_formation | YHR137W_folding -> r_2117_rvs_complex | cytoplasm | - | - | -
r_2118_complex_formation | YHR137W_folding -> r_2118_complex | cytoplasm | - | - | -
r_2119_fwd_complex_formation | YHR137W_folding -> r_2119_fwd_complex | cytoplasm | - | - | -
r_2119_rvs_complex_formation | YHR137W_folding -> r_2119_rvs_complex | cytoplasm | - | - | -
r_2140_complex_formation | 6 YKL182W_folding + 6 YPL231W_folding -> r_2140_complex | cytoplasm | - | - | -
r_2141_complex_formation | 6 YKL182W_folding + 6 YPL231W_folding -> r_2141_complex | cytoplasm | - | - | -
r_2194_fwd_complex_formation | YOR317W_folding -> r_2194_fwd_complex | cytoplasm | - | - | -
r_2194_rvs_complex_formation | YOR317W_folding -> r_2194_rvs_complex | cytoplasm | - | - | -
r_2195_1_fwd_complex_formation | YMR246W_folding -> r_2195_1_fwd_complex | cytoplasm | - | - | -
r_2195_1_rvs_complex_formation | YMR246W_folding -> r_2195_1_rvs_complex | cytoplasm | - | - | -
r_2195_2_fwd_complex_formation | YOR317W_folding -> r_2195_2_fwd_complex | cytoplasm | - | - | -
r_2195_2_rvs_complex_formation | YOR317W_folding -> r_2195_2_rvs_complex | cytoplasm | - | - | -
r_2196_1_fwd_complex_formation | YMR246W_folding -> r_2196_1_fwd_complex | cytoplasm | - | - | -
r_2196_1_rvs_complex_formation | YMR246W_folding -> r_2196_1_rvs_complex | cytoplasm | - | - | -
r_2196_2_fwd_complex_formation | YOR317W_folding -> r_2196_2_fwd_complex | cytoplasm | - | - | -
r_2196_2_rvs_complex_formation | YOR317W_folding -> r_2196_2_rvs_complex | cytoplasm | - | - | -
r_2197_1_fwd_complex_formation | YMR246W_folding -> r_2197_1_fwd_complex | cytoplasm | - | - | -
r_2197_1_rvs_complex_formation | YMR246W_folding -> r_2197_1_rvs_complex | cytoplasm | - | - | -
r_2197_2_fwd_complex_formation | YOR317W_folding -> r_2197_2_fwd_complex | cytoplasm | - | - | -
r_2197_2_rvs_complex_formation | YOR317W_folding -> r_2197_2_rvs_complex | cytoplasm | - | - | -
r_2198_1_fwd_complex_formation | YMR246W_folding -> r_2198_1_fwd_complex | cytoplasm | - | - | -
r_2198_1_rvs_complex_formation | YMR246W_folding -> r_2198_1_rvs_complex | cytoplasm | - | - | -
r_2198_2_fwd_complex_formation | YOR317W_folding -> r_2198_2_fwd_complex | cytoplasm | - | - | -
r_2198_2_rvs_complex_formation | YOR317W_folding -> r_2198_2_rvs_complex | cytoplasm | - | - | -
r_2199_1_fwd_complex_formation | YMR246W_folding -> r_2199_1_fwd_complex | cytoplasm | - | - | -
r_2199_1_rvs_complex_formation | YMR246W_folding -> r_2199_1_rvs_complex | cytoplasm | - | - | -
r_2199_2_fwd_complex_formation | YOR317W_folding -> r_2199_2_fwd_complex | cytoplasm | - | - | -
r_2199_2_rvs_complex_formation | YOR317W_folding -> r_2199_2_rvs_complex | cytoplasm | - | - | -
r_2200_fwd_complex_formation | YOR317W_folding -> r_2200_fwd_complex | cytoplasm | - | - | -
r_2200_rvs_complex_formation | YOR317W_folding -> r_2200_rvs_complex | cytoplasm | - | - | -
r_2201_1_fwd_complex_formation | YMR246W_folding -> r_2201_1_fwd_complex | cytoplasm | - | - | -
r_2201_1_rvs_complex_formation | YMR246W_folding -> r_2201_1_rvs_complex | cytoplasm | - | - | -
r_2201_2_fwd_complex_formation | YOR317W_folding -> r_2201_2_fwd_complex | cytoplasm | - | - | -
r_2201_2_rvs_complex_formation | YOR317W_folding -> r_2201_2_rvs_complex | cytoplasm | - | - | -
r_2202_1_fwd_complex_formation | YMR246W_folding -> r_2202_1_fwd_complex | cytoplasm | - | - | -
r_2202_1_rvs_complex_formation | YMR246W_folding -> r_2202_1_rvs_complex | cytoplasm | - | - | -
r_2202_2_fwd_complex_formation | YOR317W_folding -> r_2202_2_fwd_complex | cytoplasm | - | - | -
r_2202_2_rvs_complex_formation | YOR317W_folding -> r_2202_2_rvs_complex | cytoplasm | - | - | -
r_2203_1_fwd_complex_formation | YMR246W_folding -> r_2203_1_fwd_complex | cytoplasm | - | - | -
r_2203_1_rvs_complex_formation | YMR246W_folding -> r_2203_1_rvs_complex | cytoplasm | - | - | -
r_2203_2_fwd_complex_formation | YOR317W_folding -> r_2203_2_fwd_complex | cytoplasm | - | - | -
r_2203_2_rvs_complex_formation | YOR317W_folding -> r_2203_2_rvs_complex | cytoplasm | - | - | -
r_2204_1_fwd_complex_formation | YMR246W_folding -> r_2204_1_fwd_complex | cytoplasm | - | - | -
r_2204_1_rvs_complex_formation | YMR246W_folding -> r_2204_1_rvs_complex | cytoplasm | - | - | -
r_2204_2_fwd_complex_formation | YOR317W_folding -> r_2204_2_fwd_complex | cytoplasm | - | - | -
r_2204_2_rvs_complex_formation | YOR317W_folding -> r_2204_2_rvs_complex | cytoplasm | - | - | -
r_2205_1_fwd_complex_formation | YMR246W_folding -> r_2205_1_fwd_complex | cytoplasm | - | - | -
r_2205_1_rvs_complex_formation | YMR246W_folding -> r_2205_1_rvs_complex | cytoplasm | - | - | -
r_2205_2_fwd_complex_formation | YOR317W_folding -> r_2205_2_fwd_complex | cytoplasm | - | - | -
r_2205_2_rvs_complex_formation | YOR317W_folding -> r_2205_2_rvs_complex | cytoplasm | - | - | -
r_2206_fwd_complex_formation | YER015W_folding -> r_2206_fwd_complex | cytoplasm | - | - | -
r_2206_rvs_complex_formation | YER015W_folding -> r_2206_rvs_complex | cytoplasm | - | - | -
r_2207_fwd_complex_formation | YER015W_folding -> r_2207_fwd_complex | cytoplasm | - | - | -
r_2207_rvs_complex_formation | YER015W_folding -> r_2207_rvs_complex | cytoplasm | - | - | -
r_2208_fwd_complex_formation | YER015W_folding -> r_2208_fwd_complex | cytoplasm | - | - | -
r_2208_rvs_complex_formation | YER015W_folding -> r_2208_rvs_complex | cytoplasm | - | - | -
r_2301_complex_formation | 6 YOR180C_folding -> r_2301_complex | cytoplasm | - | - | -
r_2302_complex_formation | 6 YOR180C_folding -> r_2302_complex | cytoplasm | - | - | -
r_2305_fwd_complex_formation | YLR304C_folding -> r_2305_fwd_complex | cytoplasm | - | - | -
r_2305_rvs_complex_formation | YLR304C_folding -> r_2305_rvs_complex | cytoplasm | - | - | -
r_2308_2_complex_formation | YKR067W_folding -> r_2308_2_complex | cytoplasm | - | - | -
r_2309_2_complex_formation | YKR067W_folding -> r_2309_2_complex | cytoplasm | - | - | -
r_2310_complex_formation | YKR067W_folding -> r_2310_complex | cytoplasm | - | - | -
r_2311_complex_formation | YKR067W_folding -> r_2311_complex | cytoplasm | - | - | -
r_2312_2_complex_formation | YKR067W_folding -> r_2312_2_complex | cytoplasm | - | - | -
r_2313_2_complex_formation | YKR067W_folding -> r_2313_2_complex | cytoplasm | - | - | -
r_2314_complex_formation | YKR067W_folding -> r_2314_complex | cytoplasm | - | - | -
r_2315_complex_formation | YKR067W_folding -> r_2315_complex | cytoplasm | - | - | -
r_2316_complex_formation | YKR067W_folding -> r_2316_complex | cytoplasm | - | - | -
r_2317_complex_formation | YKR067W_folding -> r_2317_complex | cytoplasm | - | - | -
r_2318_complex_formation | YKR067W_folding -> r_2318_complex | cytoplasm | - | - | -
r_2319_complex_formation | YKR067W_folding -> r_2319_complex | cytoplasm | - | - | -
r_2320_complex_formation | YKR067W_folding -> r_2320_complex | cytoplasm | - | - | -
r_2321_complex_formation | YKR067W_folding -> r_2321_complex | cytoplasm | - | - | -
r_2322_complex_formation | YKR067W_folding -> r_2322_complex | cytoplasm | - | - | -
r_2323_complex_formation | YKR067W_folding -> r_2323_complex | cytoplasm | - | - | -
r_2340_2_complex_formation | YKR089C_folding -> r_2340_2_complex | cytoplasm | - | - | -
r_2341_2_complex_formation | YKR089C_folding -> r_2341_2_complex | cytoplasm | - | - | -
r_2342_2_complex_formation | YKR089C_folding -> r_2342_2_complex | cytoplasm | - | - | -
r_2343_2_complex_formation | YKR089C_folding -> r_2343_2_complex | cytoplasm | - | - | -
r_2344_complex_formation | YMR165C_folding -> r_2344_complex | cytoplasm | - | - | -
r_2345_complex_formation | YMR165C_folding -> r_2345_complex | cytoplasm | - | - | -
r_2346_complex_formation | YMR165C_folding -> r_2346_complex | cytoplasm | - | - | -
r_2347_complex_formation | YMR165C_folding -> r_2347_complex | cytoplasm | - | - | -
r_2348_complex_formation | YMR165C_folding -> r_2348_complex | cytoplasm | - | - | -
r_2349_complex_formation | YMR165C_folding -> r_2349_complex | cytoplasm | - | - | -
r_2350_complex_formation | YMR165C_folding -> r_2350_complex | cytoplasm | - | - | -
r_2351_complex_formation | YMR165C_folding -> r_2351_complex | cytoplasm | - | - | -
r_3112_1_complex_formation | YNL106C_folding -> r_3112_1_complex | cytoplasm | - | - | -
r_3112_2_complex_formation | YOR109W_folding -> r_3112_2_complex | cytoplasm | - | - | -
r_3113_1_complex_formation | YNL106C_folding -> r_3113_1_complex | cytoplasm | - | - | -
r_3113_2_complex_formation | YOR109W_folding -> r_3113_2_complex | cytoplasm | - | - | -
r_3114_1_complex_formation | YNL106C_folding -> r_3114_1_complex | cytoplasm | - | - | -
r_3114_2_complex_formation | YOR109W_folding -> r_3114_2_complex | cytoplasm | - | - | -
r_3115_1_complex_formation | YNL106C_folding -> r_3115_1_complex | cytoplasm | - | - | -
r_3115_2_complex_formation | YOR109W_folding -> r_3115_2_complex | cytoplasm | - | - | -
r_3116_1_complex_formation | YNL106C_folding -> r_3116_1_complex | cytoplasm | - | - | -
r_3116_2_complex_formation | YOR109W_folding -> r_3116_2_complex | cytoplasm | - | - | -
r_3117_1_complex_formation | YNL106C_folding -> r_3117_1_complex | cytoplasm | - | - | -
r_3117_2_complex_formation | YOR109W_folding -> r_3117_2_complex | cytoplasm | - | - | -
r_3118_1_complex_formation | YNL106C_folding -> r_3118_1_complex | cytoplasm | - | - | -
r_3118_2_complex_formation | YOR109W_folding -> r_3118_2_complex | cytoplasm | - | - | -
r_3119_1_complex_formation | YNL106C_folding -> r_3119_1_complex | cytoplasm | - | - | -
r_3119_2_complex_formation | YOR109W_folding -> r_3119_2_complex | cytoplasm | - | - | -
r_3120_1_complex_formation | YJR110W_folding -> r_3120_1_complex | cytoplasm | - | - | -
r_3120_2_complex_formation | YNL106C_folding -> r_3120_2_complex | cytoplasm | - | - | -
r_3120_3_complex_formation | YOR109W_folding -> r_3120_3_complex | cytoplasm | - | - | -
r_3121_1_complex_formation | YJR110W_folding -> r_3121_1_complex | cytoplasm | - | - | -
r_3121_2_complex_formation | YNL106C_folding -> r_3121_2_complex | cytoplasm | - | - | -
r_3121_3_complex_formation | YOR109W_folding -> r_3121_3_complex | cytoplasm | - | - | -
r_3122_1_complex_formation | YJR110W_folding -> r_3122_1_complex | cytoplasm | - | - | -
r_3122_2_complex_formation | YNL106C_folding -> r_3122_2_complex | cytoplasm | - | - | -
r_3122_3_complex_formation | YOR109W_folding -> r_3122_3_complex | cytoplasm | - | - | -
r_3123_1_complex_formation | YJR110W_folding -> r_3123_1_complex | cytoplasm | - | - | -
r_3123_2_complex_formation | YNL106C_folding -> r_3123_2_complex | cytoplasm | - | - | -
r_3123_3_complex_formation | YOR109W_folding -> r_3123_3_complex | cytoplasm | - | - | -
r_3124_1_complex_formation | YJR110W_folding -> r_3124_1_complex | cytoplasm | - | - | -
r_3124_2_complex_formation | YNL106C_folding -> r_3124_2_complex | cytoplasm | - | - | -
r_3124_3_complex_formation | YOR109W_folding -> r_3124_3_complex | cytoplasm | - | - | -
r_3125_1_complex_formation | YJR110W_folding -> r_3125_1_complex | cytoplasm | - | - | -
r_3125_2_complex_formation | YNL106C_folding -> r_3125_2_complex | cytoplasm | - | - | -
r_3125_3_complex_formation | YOR109W_folding -> r_3125_3_complex | cytoplasm | - | - | -
r_3126_1_complex_formation | YJR110W_folding -> r_3126_1_complex | cytoplasm | - | - | -
r_3126_2_complex_formation | YNL106C_folding -> r_3126_2_complex | cytoplasm | - | - | -
r_3126_3_complex_formation | YOR109W_folding -> r_3126_3_complex | cytoplasm | - | - | -
r_3127_1_complex_formation | YJR110W_folding -> r_3127_1_complex | cytoplasm | - | - | -
r_3127_2_complex_formation | YNL106C_folding -> r_3127_2_complex | cytoplasm | - | - | -
r_3127_3_complex_formation | YOR109W_folding -> r_3127_3_complex | cytoplasm | - | - | -
r_3144_1_complex_formation | YNL106C_folding -> r_3144_1_complex | cytoplasm | - | - | -
r_3144_2_complex_formation | YOR109W_folding -> r_3144_2_complex | cytoplasm | - | - | -
r_3145_1_complex_formation | YNL106C_folding -> r_3145_1_complex | cytoplasm | - | - | -
r_3145_2_complex_formation | YOR109W_folding -> r_3145_2_complex | cytoplasm | - | - | -
r_3146_1_complex_formation | YNL106C_folding -> r_3146_1_complex | cytoplasm | - | - | -
r_3146_2_complex_formation | YOR109W_folding -> r_3146_2_complex | cytoplasm | - | - | -
r_3147_1_complex_formation | YNL106C_folding -> r_3147_1_complex | cytoplasm | - | - | -
r_3147_2_complex_formation | YOR109W_folding -> r_3147_2_complex | cytoplasm | - | - | -
r_3148_1_complex_formation | YNL106C_folding -> r_3148_1_complex | cytoplasm | - | - | -
r_3148_2_complex_formation | YOR109W_folding -> r_3148_2_complex | cytoplasm | - | - | -